m9-EX_glyc_e:5.0-deletion_crpContext_Model (extrevaro/e-merlin): Pyruvate metabolism
Organism: Escherichia coli str. K-12 substr. MG1655
8 reactions and 21 genes.
The model file names no subsystems; reactions are grouped by the subsystem or pathway that their identifiers have in BiGG, VMH, KEGG or MetaCyc, so a group may be only a fragment of its pathway.

reaction | equation | compartment | EC | gene rule | PMID
Acetate kinase | Acetate + ATP C10H12N5O13P3 ⇌ Acetyl phosphate + ADP C10H12N5O10P2 | cytosol | 2.7.2.1, 2.7.2.15 | purT or ackA or tdcD | -
Phosphotransacetylase | Acetyl-CoA + Phosphate ⇌ Acetyl phosphate + CoA | cytosol | 2.3.1.8 | pta or eutD | -
Alcohol dehydrogenase (ethanol) | Ethanol + NAD+ ⇌ Acetaldehyde + H+ + NADH | cytosol | 1.1.1.1, 1.1.1.71 | frmA or adhE or adhP | -
Acetaldehyde dehydrogenase (acetylating) | Acetaldehyde + CoA + NAD+ ⇌ Acetyl-CoA + H+ + NADH | cytosol | 1.2.1.10 | mhpF or adhE | -
Pyruvate synthase | 2 Flavodoxin semi oxidized + CoA + Pyruvate ⇌ Acetyl-CoA + 2 Flavodoxin reduced + CO2 + H+ | cytosol | - | (fldA and ydbK) or (ydbK and fldB) | -
D-lactate dehydrogenase | NAD+ + D-Lactate ⇌ H+ + NADH + Pyruvate | cytosol | 1.1.1.28 | ldhA or dld | -
Pyruvate formate lyase | CoA + Pyruvate → Acetyl-CoA + Formate | cytosol | 2.3.1.54 | (pflA and pflB) or (pflA and tdcE) or (pflD and pflC) or (pflA and pflB and grcA) | -
Oxaloacetate decarboxylase | H+ + Oxaloacetate → CO2 + Pyruvate | cytosol | 1.1.1.38, 1.1.1.40, 4.1.1.3 | eda | -

Genes: mhpF, adhE, purT, ackA, tdcD, frmA, adhP, ldhA, dld, eda, pflA, pflB, tdcE, pflD, pflC, grcA, fldA, ydbK, fldB, pta, eutD